RBC3P_expanded_PC (akey7/RBC-GEM-akey7): Transport, extracellular
Organism: an organism or community that the file does not name
20 reactions and 42 genes.
The model file names no subsystems; reactions are grouped by the subsystem or pathway that their identifiers have in BiGG, VMH, KEGG or MetaCyc, so a group may be only a fragment of its pathway.

1. Adenine transport via facilitated diffusion (ADEt)
   Adenine [cytosol] + 4.2735 enzyme_ADEt_fwd [protein compartment] ⇌ Adenine [extracellular space] + 4.2735 enzyme_ADEt_rev [protein compartment]
   Genes: SLC29A1 or SLC43A3

2. Adenosine transport via facilitated diffusion (ADNt)
   Adenosine [cytosol] + 4.2735 enzyme_ADNt_fwd [protein compartment] ⇌ Adenosine [extracellular space] + 4.2735 enzyme_ADNt_rev [protein compartment]
   Genes: SLC29A1

3. Transport of CO2 (CO2t)
   CO2 [cytosol] + 4.2735 enzyme_CO2t_fwd [protein compartment] ⇌ CO2 [extracellular space] + 4.2735 enzyme_CO2t_rev [protein compartment]
   Genes: AQP1 or (RHAG and RHCE and RHD) or (RHAG and RHCE) or RHAG

4. Transport of hydrogen peroxide (H2O2t)
   H2O2 [cytosol] ⇌ H2O2 [extracellular space]

5. Transport of H2O (H2Ot)
   H2O [cytosol] + 4.2735 enzyme_H2Ot_fwd [protein compartment] ⇌ H2O [extracellular space] + 4.2735 enzyme_H2Ot_rev [protein compartment]
   Genes: AQP1 or AQP3

6. Hypoxanthine transport via facilitated diffusion (HYXNt)
   Hypoxanthine [cytosol] + 4.2735 enzyme_HYXNt_fwd [protein compartment] ⇌ Hypoxanthine [extracellular space] + 4.2735 enzyme_HYXNt_rev [protein compartment]
   Genes: SLC29A1 or SLC43A3

7. Proton diffusion (Ht)
   H+ [cytosol] ⇌ H+ [extracellular space]

8. Inosine transport via facilitated diffusion (INSt)
   Inosine [cytosol] + 4.2735 enzyme_INSt_fwd [protein compartment] ⇌ Inosine [extracellular space] + 4.2735 enzyme_INSt_rev [protein compartment]
   Genes: SLC29A1

9. L-lactate transport via proton symport (L_LACt2)
   H+ [cytosol] + L-Lactate [cytosol] + 4.2735 enzyme_L_LACt2_fwd [protein compartment] ⇌ H+ [extracellular space] + L-Lactate [extracellular space] + 4.2735 enzyme_L_LACt2_rev [protein compartment]
   Genes: (SLC16A1 and BSG) or (SLC16A1 and EMB) or (SLC16A7 and BSG) or (SLC16A7 and EMB) or SLC16A1 or SLC16A7

10. Na + /K + exchanging ATPase (NaKt), EC 3.6.3.9
   ATP [cytosol] + H2O [cytosol] + 2 K+ [extracellular space] + 3 Sodium [cytosol] + 4.2735 enzyme_NaKt_fwd [protein compartment] → ADP [cytosol] + H+ [cytosol] + 2 K+ [cytosol] + 3 Sodium [extracellular space] + Orthophosphate [cytosol] + 4.2735 enzyme_NaKt_rev [protein compartment]
   Genes: (ATP1A1 and ATP1B1) or (ATP1A1 and ATP1B2) or (ATP1A1 and ATP1B3) or (ATP1A3 and ATP1B1) or (ATP1A3 and ATP1B2) or (ATP1A3 and ATP1B3) or (ATP1A4 and ATP1B1) or (ATP1A4 and ATP1B2) or (ATP1A4 and ATP1B3)

11. Transport of O2 (O2t)
   O2 [cytosol] + 4.2735 enzyme_O2t_fwd [protein compartment] ⇌ O2 [extracellular space] + 4.2735 enzyme_O2t_rev [protein compartment]
   Genes: AQP1

12. Sodium leak (NAt)
   Sodium [extracellular space] + 4.2735 enzyme_NAt_fwd [protein compartment] → Sodium [cytosol] + 4.2735 enzyme_NAt_rev [protein compartment]
   Genes: SCN9A or SCN4A or PIEZO1 or P2RX1 or P2RX2 or P2RX7 or PANX1 or GRIA1 or VDAC1

13. Inorganic phosphate exchange, diffusion (PIt), EC 4.2.1.1
   Orthophosphate [cytosol] ⇌ Orthophosphate [extracellular space]

14. Pyruvate transport in via proton symport (PYRt2)
   H+ [cytosol] + Pyruvate [cytosol] + 4.2735 enzyme_PYRt2_fwd [protein compartment] ⇌ H+ [extracellular space] + Pyruvate [extracellular space] + 4.2735 enzyme_PYRt2_rev [protein compartment]
   Genes: (SLC16A1 and BSG) or (SLC16A1 and EMB) or (SLC16A7 and BSG) or (SLC16A7 and EMB) or SLC16A1 or SLC16A7

15. Transport of beta-D-glucose (GLC_Dt)
   beta-D-Glucose [cytosol] + 4.2735 enzyme_GLC_Dt_fwd [protein compartment] ⇌ beta-D-Glucose [extracellular space] + 4.2735 enzyme_GLC_Dt_rev [protein compartment]
   Genes: SLC2A2 or SLC2A3 or SLC2A1 or SLC2A4 or SLC2A14

16. Transport of potassium (Kt1)
   K+ [cytosol] + 4.2735 enzyme_Kt1_fwd [protein compartment] → K+ [extracellular space] + 4.2735 enzyme_Kt1_rev [protein compartment]
   Genes: KCNN4 or KCNAB2 or KCNK5 or PIEZO1 or P2RX1 or P2RX2 or P2RX7 or PANX1 or GRIA1 or TMEM109 or SLC22A4 or VDAC1

17. Transport of ammonium (NH4t)
   Ammonium [cytosol] + 4.2735 enzyme_NH4t_fwd [protein compartment] ⇌ Ammonium [extracellular space] + 4.2735 enzyme_NH4t_rev [protein compartment]
   Genes: AQP3 or AQP1 or (RHAG and RHCE and RHD) or (RHAG and RHCE) or RHAG

18. ATP-binding Cassette (ABC) export of unconjugated billirubin (BILRUBABCte)
   ATP [cytosol] + Bilirubin [cytosol] + H2O [cytosol] + 4.2735 enzyme_BILRUBABCte_fwd [protein compartment] → Bilirubin [extracellular space] + ADP [cytosol] + H+ [cytosol] + Orthophosphate [cytosol] + 4.2735 enzyme_BILRUBABCte_rev [protein compartment]
   Genes: ABCC4

19. Calcium (II) import (CA2t), EC 3.6.3.8
   Calcium [extracellular space] + 4.2735 enzyme_CA2t_fwd [protein compartment] → Calcium [cytosol] + 4.2735 enzyme_CA2t_rev [protein compartment]
   Genes: CACNA1A or GRIA1 or TRPC6 or TRPV2 or PIEZO1 or P2RX1 or P2RX2 or P2RX7 or PANX1 or TMEM109 or VDAC1

20. P-type Ca(2+) transporter (1:1 stoichiometry) (CAATPS1)
   ATP [cytosol] + Calcium [cytosol] + H2O [cytosol] + 4.2735 enzyme_CAATPS1_fwd [protein compartment] → ADP [cytosol] + Calcium [extracellular space] + H+ [cytosol] + Orthophosphate [cytosol] + 4.2735 enzyme_CAATPS1_rev [protein compartment]
   Genes: ATP2B4 or ATP2B1